Steroid metabolism in Klebsiella pneumoniae subsp pneumoniae ST258 K26BO
Subsystem of AGORA2 Klebsiella pneumoniae subsp pneumoniae ST258 K26BO, a genome-scale metabolic model of Klebsiella pneumoniae subsp pneumoniae ST258 K26BO, version 2.01. It holds 6 reactions and 10 genes.
Reactions are grouped by the subsystem they have in other AGORA2 strains.

reaction | equation | compartment | EC | gene rule | PMID
Acetyl-CoA:cortisol O-acetyltransferase | Acetyl-CoA + cortisol <-> CoA + Hydrocortisone acetate | cytoplasm | - | WP_002922426.1 | -
5alpha-cholestan-3-one:NADP+ delta7-oxidoreductase | 5alpha-Cholestan-3-one + NADP+ <-> 4-Cholesten-3-one + H+ + NADPH | cytoplasm | - | WP_004151234.1 | -
3alpha,7alpha,24-trihydroxy-5beta-cholestanoyl-CoA oxidoreductase (NAD) | 25(S)-trihydroxycoprostanoyl-CoA + NAD+ <-> 3a,7a-Dihydroxy-5b-24-oxocholestanoyl-CoA + H+ + NADH | cytoplasm | - | BN426_RS18360 or BN426_RS10080 or WP_071526697.1 or BN426_RS21655 | -
cholesterol ester acylhydrolase | H2O + cholesterol ester <-> R total 2 position + cholesterol + H+ | cytoplasm | - | WP_002914112.1 | -
11-Deoxycorticosterone ketol-isomerase | 11-deoxycorticosterone <-> 20-Hydroxy-3-oxopregn-4-en-21-al | cytoplasm | - | BN426_RS17295 or WP_002915510.1 | -
Steryl-Sulfatase | 3beta-hydroxyandrost-5-en-17-one 3-sulfate(1-) + H2O -> 3beta-hydroxyandrost-5-en-17-one + H+ + sulfate | cytoplasm | 3.1.6.2 | BN426_RS10975 | -

Genes: WP_002922426.1, WP_004151234.1, BN426_RS18360, BN426_RS10080, WP_071526697.1, BN426_RS21655, WP_002914112.1, BN426_RS17295, WP_002915510.1, BN426_RS10975